One subsystem of Lactobacillus agilis strain UMNLA3 (Tjmoutinho/Lactobacillus), a genome-scale metabolic model of Ligilactobacillus agilis: 6 reactions and 1 gene.
The model file names no subsystems; reactions are grouped by the subsystem or pathway that their identifiers have in BiGG, VMH, KEGG or MetaCyc, so a group may be only a fragment of its pathway.

1. hydroxycinnamoyl-CoA:anthocyanidin 3,5-diglucoside 5-O-glucoside-6'''-O-hydroxycinnamoyltransferase, EC 2.3.1.153
   4-Coumaroyl-CoA + Pelargonin ⇌ CoA + Pelargonidin 3-O-beta-D-glucoside 5-O-(6-coumaroyl-beta-D-glucoside)  (cytosol)
   Genes: 1601_._17_._peg_._169

2. hydroxycinnamoyl-CoA:anthocyanidin 3,5-diglucoside 5-O-glucoside-6'''-O-hydroxycinnamoyltransferase, EC 2.3.1.153
   Caffeoyl-CoA + Cyanin ⇌ CoA + Cyanidin 3-glucoside 5-caffeoylglucoside  (cytosol)
   Genes: 1601_._17_._peg_._169

3. hydroxycinnamoyl-CoA:anthocyanidin 3,5-diglucoside 5-O-glucoside-6'''-O-hydroxycinnamoyltransferase, EC 2.3.1.153
   Caffeoyl-CoA + Delphin ⇌ CoA + Delphinidin 3-glucoside 5-caffoyl-glucoside  (cytosol)
   Genes: 1601_._17_._peg_._169

4. hydroxycinnamoyl-CoA:anthocyanidin 3,5-diglucoside 5-O-glucoside-6'''-O-hydroxycinnamoyltransferase, EC 2.3.1.153
   4-Coumaroyl-CoA + Delphin ⇌ CoA + Delphinidin 3-O-beta-D-glucoside 5-O-(6-coumaroyl-beta-D-glucoside)  (cytosol)
   Genes: 1601_._17_._peg_._169

5. hydroxycinnamoyl-CoA:anthocyanidin 3,5-diglucoside 5-O-glucoside-6'''-O-hydroxycinnamoyltransferase, EC 2.3.1.153
   Caffeoyl-CoA + Pelargonin ⇌ CoA + Pelargonidin 3-glucoside 5-caffeoylglucoside  (cytosol)
   Genes: 1601_._17_._peg_._169

6. hydroxycinnamoyl-CoA:anthocyanidin 3,5-diglucoside 5-O-glucoside-6'''-O-hydroxycinnamoyltransferase, EC 2.3.1.153
   4-Coumaroyl-CoA + Cyanin ⇌ CoA + Cyanidin 3-O-beta-D-glucoside 5-O-(6-coumaroyl-beta-D-glucoside)  (cytosol)
   Genes: 1601_._17_._peg_._169

Subsystem: Anthocyanin biosynthesis